# Cardiolipin Biosynthesis CL(a-13:0/i-12:0/a-15:0/i-20:0)[rac] (SMP0375291)

Organism: Homo sapiens
Category: Metabolite Pathway / Metabolic

## Reactions among these elements
1. Dihydroxyacetone phosphate + NADH => Glycerol 3-phosphate + NAD; catalysed by Glycerol-3-phosphate dehydrogenase [NAD(+)], cytoplasmic (GPD1)
2. Anteisotridecanoyl-CoA + Glycerol 3-phosphate => Coenzyme A + LysoPA(a-13:0/0:0); catalysed by Glycerol-3-phosphate acyltransferase (GPAM)
3. LysoPA(a-13:0/0:0) + Isododecanoyl-CoA => PA(a-13:0/i-12:0) + Coenzyme A; catalysed by 1-Acyl-sn-glycerol-3-phosphate acyltransferase epsilon (AGPAT5)
4. Cytidine triphosphate + PA(a-13:0/i-12:0) => Pyrophosphate + CDP-DG(a-13:0/i-12:0); catalysed by Phosphatidate cytidylyltransferase 2 (CDS2)
5. CDP-DG(a-13:0/i-12:0) + Glycerol 3-phosphate => PGP(a-13:0/i-12:0) + Cytidine monophosphate; catalysed by CDP-diacylglycerol--glycerol-3-phosphate 3-phosphatidyltransferase, mitochondrial (PGS1)

## Proteins
Glycerol-3-phosphate dehydrogenase [NAD(+)], cytoplasmic (GPD1, P21695); 1-Acyl-sn-glycerol-3-phosphate acyltransferase epsilon (AGPAT5, Q9NUQ2); Phosphatidate cytidylyltransferase 2 (CDS2, O95674); CDP-diacylglycerol--glycerol-3-phosphate 3-phosphatidyltransferase, mitochondrial (PGS1, Q32NB8); Phosphatidylglycerophosphatase and protein-tyrosine phosphatase 1 (PTPMT1, Q8WUK0); Cardiolipin synthase (CRLS1, Q9UJA2); Glycerol-3-phosphate acyltransferase

## Genes in the diagram
GPAM

## Metabolites
Anteisotridecanoyl-CoA; CDP-DG(a-13:0/i-12:0); CDP-DG(a-15:0/i-20:0); Coenzyme A; Cytidine monophosphate; Cytidine triphosphate; Dihydroxyacetone phosphate; Glycerol 3-phosphate; Hydrogen Ion; Isododecanoyl-CoA; LysoPA(a-13:0/0:0); NAD; NADH; PA(a-13:0/i-12:0); PG(16:0/16:0); PGP(a-13:0/i-12:0); Phosphate; Pyrophosphate; Water

## Description
Cardiolipin (CL) is an important component of the inner mitochondrial membrane where it constitutes about 20% of the total lipid composition. It is essential for the optimal function of numerous enzymes that are involved in mitochondrial energy metabolism (Wikipedia). Cardiolipin biosynthesis occurs mainly in the mitochondria, but there also exists an alternative synthesis route for CDP-diacylglycerol that takes place in the endoplasmic reticulum. This second route may supplement this pathway. All membrane-localized enzymes are coloured dark green in the image. First, dihydroxyacetone phosphate (or glycerone phosphate) from glycolysis is used by the cytosolic enzyme glycerol-3-phosphate dehydrogenase [NAD(+)] to synthesize sn-glycerol 3-phosphate. Second, the mitochondrial outer membrane enzyme glycerol-3-phosphate acyltransferase esterifies an acyl-group to the sn-1 position of sn-glycerol 3-phosphate to form 1-acyl-sn-glycerol 3-phosphate (lysophosphatidic acid or LPA). Third, the enzyme 1-acyl-sn-glycerol-3-phosphate acyltransferase converts LPA into phosphatidic acid (PA or 1,2-diacyl-sn-glycerol 3-phosphate) by esterifying an acyl-group to the sn-2 position of the glycerol backbone. PA is then transferred to the inner mitochondrial membrane to continue cardiolipin synthesis. Fourth, magnesium-dependent phosphatidate cytidylyltransferase catalyzes the conversion of PA into CDP-diacylglycerol. Fifth, CDP-diacylglycerol--glycerol-3-phosphate 3-phosphatidyltransferase synthesizes phosphatidylglycerophosphate (PGP). Sixth, phosphatidylglycerophosphatase and protein-tyrosine phosphatase dephosphorylates PGP to form phosphatidylglycerol (PG). Last, cardiolipin synthase catalyzes the synthesis of cardiolipin by transferring a phosphatidyl group from a second CDP-diacylglycerol to PG. It requires a divalent metal cation cofactor.

## References
PMID 16678169, PMID 21173190, PMID 22409430, PMID 18238778, PMID 16460752, PMID 24549054, PMID 7772607, PMID 14702039, PMID 17974005